Riboflavin metabolism in an organism or community that the file does not name
Subsystem of model_1 (rafaefarrukh/BSc_Thesis), a genome-scale metabolic model of an organism or community that the file does not name. It holds 3 reactions and 3 genes.
The model file names no subsystems; reactions are grouped by the subsystem or pathway that their identifiers have in BiGG, VMH, KEGG or MetaCyc, so a group may be only a fragment of its pathway.

reaction | equation | compartment | EC | gene rule | PMID
Acid phosphatase (FMN) | FMN C17H19N4O9P + H2O => Phosphate + Riboflavin C17H20N4O6 | cytosol | 3.1.3.102, 3.1.3.2 | BHNFPM_04145 | -
GTP cyclohydrolase II | GTP + 3 H2O => 2 5 Diamino 6 hydroxy 4 5 phosphoribosylamino pyrimidine + Formate + 2 H+ + Diphosphate | cytosol | - | BHNFPM_02563 | -
Diaminohydroxyphosphoribosylaminopyrimidine deaminase | 2 5 Diamino 6 hydroxy 4 5 phosphoribosylamino pyrimidine + H2O + H+ => 5-Amino-6-(5'-phosphoribosylamino)uracil + Ammonium | cytosol | - | BHNFPM_02565 | -

Genes: BHNFPM_04145, BHNFPM_02565, BHNFPM_02563